One subsystem of SRR9205690.asm1 (Gibbons-Lab/2021_microbiome_course_data), a genome-scale metabolic model of an organism or community that the file does not name: 16 reactions and 6 genes.
The model file names no subsystems; reactions are grouped by the subsystem or pathway that their identifiers have in BiGG, VMH, KEGG or MetaCyc, so a group may be only a fragment of its pathway.

- ATP + CoA + Tetradecenoate (n-C14:1) -> AMP + Diphosphate + Tetradecenoyl-CoA (n-C14:1CoA) in the cytosol. Fatty acid  CoA ligase  tetradecenoate (EC 6.2.1.3), encoded by k141_25_28 or k141_62_121 or k141_68_73.
- ATP + CoA + Pentanoate -> AMP + Diphosphate + Pentanoyl-CoA in the cytosol. Fatty acid  CoA ligase  pentanoate, encoded by k141_68_73.
- ATP + CoA + Hexanoate (n-C6:0) -> AMP + Hexanoyl-CoA (n-C6:0CoA) + Diphosphate in the cytosol. Fatty acid  CoA ligase  hexanoate, encoded by k141_68_73.
- H+ + Malonyl CoA -> Acetyl-CoA + CO2 in the cytosol. Malonyl-CoA Decarboxylase cytoplasmic (EC 4.1.1.9), encoded by k141_53_104.
- Acetyl-CoA + 8 H+ + 3 Malonyl CoA + 6 NADPH -> 3 CO2 + 4 CoA + 2 H2O + 6 NADP+ + Octanoate (n-C8:0) in the cytosol. Fatty acid synthase  n C80   lumped reaction (EC 2.3.1.85), encoded by k141_48_57.
- 3 H+ + Malonyl CoA + 2 NADPH + Octanoate (n-C8:0) -> CO2 + CoA + Decanoate (n-C10:0) + H2O + 2 NADP+ in the cytosol. Fatty acid synthase  n C100 (EC 2.3.1.85), encoded by k141_48_57.
- Decanoate (n-C10:0) + 3 H+ + Malonyl CoA + 2 NADPH -> CO2 + CoA + Dodecanoate (n-C12:0) + H2O + 2 NADP+ in the cytosol. Fatty acid synthase  n C120 (EC 2.3.1.85), encoded by k141_48_57.
- Dodecanoate (n-C12:0) + 3 H+ + Malonyl CoA + 2 NADPH -> CO2 + CoA + H2O + 2 NADP+ + Tetradecanoate (n-C14:0) in the cytosol. Fatty acid synthase  n C140 (EC 2.3.1.85), encoded by k141_48_57 or k141_62_498.
- ATP + 7 CoA + 6 FAD + 6 H2O + 6 NAD+ + Tetradecanoate (n-C14:0) -> 7 Acetyl-CoA + AMP + 6 FADH2 + 6 H+ + 6 NADH + Diphosphate in the cytosol. Fatty acid oxidation (tetradecanoate), no gene assigned.
- 3 H+ + Malonyl CoA + 2 NADPH + Tetradecanoate (n-C14:0) -> CO2 + CoA + H2O + Hexadecanoate (n-C16:0) + 2 NADP+ in the cytosol. Fatty acid synthase  n C160 (EC 2.3.1.85), encoded by k141_48_57.
- 3 H+ + Hexadecanoate (n-C16:0) + Malonyl CoA + 2 NADPH -> CO2 + CoA + H2O + 2 NADP+ + Octadecanoate (n-C18:0) in the cytosol. Fatty acid synthase  n C180 (EC 2.3.1.85), encoded by k141_48_57.
- ATP + 9 CoA + 8 FAD + 8 H2O + 8 NAD+ + Octadecanoate (n-C18:0) -> 9 Acetyl-CoA + AMP + 8 FADH2 + 8 H+ + 8 NADH + Diphosphate in the cytosol. Fatty acid oxidation (octadecanoate), no gene assigned.
- 4 H+ + Hexadecanoate (n-C16:0) + Malonyl CoA + 3 NADPH + O2 -> CO2 + CoA + 3 H2O + 3 NADP+ + Octadecenoate (n-C18:1) in the cytosol. Fatty acid synthase  n C181, encoded by k141_48_57.
- 4 H+ + Malonyl CoA + 3 NADPH + O2 + Tetradecanoate (n-C14:0) -> CO2 + CoA + 3 H2O + Hexadecenoate (n-C16:1) + 3 NADP+ in the cytosol. Fatty acid synthase  n C161, encoded by k141_48_57.
- ATP + 8 CoA + 6 FAD + 7 H2O + Hexadecenoate (n-C16:1) + 7 NAD+ -> 8 Acetyl-CoA + AMP + 6 FADH2 + 7 H+ + 7 NADH + Diphosphate in the cytosol. FAO11, no gene assigned.
- ATP + CoA + Dodecanoate (n-C12:0) -> AMP + Dodecanoyl-CoA (n-C12:0CoA) + Diphosphate in the cytosol. Long-Chain-Fatty-Acid Coenzyme A Ligase, encoded by k141_25_28 or k141_62_121 or k141_68_73.

Genes: k141_25_28, k141_62_121, k141_68_73, k141_48_57, k141_62_498, k141_53_104

Subsystem: Fatty Acid Metabolism